Tryptophan metabolism in Klebsiella pneumoniae subsp. pneumoniae MGH 78578
Subsystem of KpSC_pan_metabolic_model_v2 (lazzarigioele/paper_gempipe), a genome-scale metabolic model of Klebsiella pneumoniae subsp. pneumoniae MGH 78578. It holds 5 reactions and 9 genes.
The model file names no subsystems; reactions are grouped by the subsystem or pathway that their identifiers have in BiGG, VMH, KEGG or MetaCyc, so a group may be only a fragment of its pathway.

- 2-Oxoglutarate + L-Tryptophan <=> L-Glutamate + Indolepyruvate in the cytosol. Tryptophan transaminase (EC 2.6.1.27), encoded by KPN_01365 or tyrB [KPN_04441].
- H2O + Indole 3 acetaldehyde + NAD+ => 2 H+ + Indole 3 acetate + NADH in the cytosol. Aldehyde dehydrogenase (indole-3-acetaldehyde, NAD) (EC 1.2.1.3), encoded by 16852_1_74_04792.
- 2 3 Hydroxyanthranilate + 2 O2 => Cinnavalinante + 2 Hydrogen peroxide + 2 H+ in the cytosol. Cinnavalininate Catalase, encoded by katE [KPN_01236] or 16703_7_37_05774 or KPN_01819.
- 2 H2O + 3-Indoleacetonitrile => Indole 3 acetate + Ammonium in the cytosol. 3-Indoleacetonitrile aminohydrolase, encoded by Klebsiella_variicola_KSB2_3A_02578 and Klebsiella_variicola_KSB2_3A_02579.
- Acetyl-CoA + Serotonin => N-Acetylserotonin + CoA + H+ in the cytosol. Acetyl-CoA:aralkylamine N-acetyltransferase (EC 2.3.1.87), encoded by Klebsiella_pneumoniae_INF235_02514.

Genes: KPN_01365, tyrB, 16852_1_74_04792, katE, 16703_7_37_05774, KPN_01819, Klebsiella_variicola_KSB2_3A_02578, Klebsiella_variicola_KSB2_3A_02579, Klebsiella_pneumoniae_INF235_02514